Model Exported from COBRA Toolbox (emilpaulitz/PCM): MetaCyc:vitamin E biosynthesis (tocotrienols)
Organism: an organism or community that the file does not name
6 reactions and 3 genes.

1. geranylgeranyl-diphosphate:homogentisate geranylgeranyltransferase, EC 2.5.1.116
   Geranylgeranyl_diphosphate + Homogentisate -> CO2, carbon dioxide + Diphosphate, Pyrophosphate + 6-Geranylgeranyl-2-methylbenzene-1,4-diol  (chloroplast)
   Note: Imported from aragem model, gpr from Uniprot

2. S-adenosyl-L-methionine:6-geranylgeranyl-2-methylbenzene-1,4-diol C3-methyltransferase, EC 2.1.1.295
   S-Adenosylmethionine + 6-Geranylgeranyl-2-methylbenzene-1,4-diol <-> Adenosylhomocysteine + H+, proton + 6-Geranylgeranyl-2,3-dimethylbenzene-1,4-diol  (chloroplast)
   Genes: At3g63410

3. S-adenosyl-L-methionine:gamma-tocotrienol 5-O-methyltransferase, EC 2.1.1.95
   S-Adenosylmethionine + gamma-Tocotrienol <-> Adenosylhomocysteine + H+, proton + alpha-Tocotrienol  (chloroplast)
   Genes: At1g64970

4. S-adenosyl-L-methionine:delta-tocotrienol 5-O-methyltransferase, EC 2.1.1.95
   S-Adenosylmethionine + delta-Tocotrienol <-> Adenosylhomocysteine + H+, proton + beta-Tocotrienol  (chloroplast)
   Genes: At1g64970

5. gamma-tocotrienol lyase (decyclizing), EC 5.5.1.24
   gamma-Tocotrienol <-> 6-Geranylgeranyl-2,3-dimethylbenzene-1,4-diol  (chloroplast)
   Genes: At4g32770

6. delta-tocotrienol lyase (decyclizing), EC 5.5.1.24
   delta-Tocotrienol <-> 6-Geranylgeranyl-2-methylbenzene-1,4-diol  (chloroplast)
   Genes: At4g32770